A KEGG organism pathway
Organism: Liquorilactobacillus hordei (Prokaryotes > Bacteria > Bacilli > Liquorilactobacillus)
The steps and any description are KEGG's general ones. This genome's genes are matched to them by orthology.

Reaction sequence 1:
1. D-Fructose 6-phosphate => D-Glucosamine 6-phosphate. L-Glutamine + D-Fructose 6-phosphate <=> L-Glutamate + D-Glucosamine 6-phosphate (R00768, EC 2.6.1.16). Catalysed by glutamine---fructose-6-phosphate transaminase (isomerizing): BSQ49_11285.
2. D-Glucosamine 6-phosphate => alpha-D-Glucosamine 1-phosphate. alpha-D-Glucosamine 1-phosphate <=> D-Glucosamine 6-phosphate (R02060, EC 5.4.2.10). Catalysed by phosphoglucosamine mutase: BSQ49_08595.
3. alpha-D-Glucosamine 1-phosphate => N-Acetyl-alpha-D-glucosamine 1-phosphate. Acetyl-CoA + alpha-D-Glucosamine 1-phosphate <=> CoA + N-Acetyl-alpha-D-glucosamine 1-phosphate (R05332, EC 2.3.1.157). Catalysed by bifunctional UDP-N-acetylglucosamine pyrophosphorylase / glucosamine-1-phosphate N-acetyltransferase: BSQ49_02405.
4. N-Acetyl-alpha-D-glucosamine 1-phosphate => UDP-N-acetyl-alpha-D-glucosamine. UTP + N-Acetyl-alpha-D-glucosamine 1-phosphate <=> Diphosphate + UDP-N-acetyl-alpha-D-glucosamine (R00416, EC 2.7.7.23). Catalysed by bifunctional UDP-N-acetylglucosamine pyrophosphorylase / glucosamine-1-phosphate N-acetyltransferase: BSQ49_02405.
5. UDP-N-acetyl-alpha-D-glucosamine => UDP-N-acetyl-3-(1-carboxyvinyl)-D-glucosamine. Phosphoenolpyruvate + UDP-N-acetyl-alpha-D-glucosamine <=> UDP-N-acetyl-3-(1-carboxyvinyl)-D-glucosamine + Orthophosphate (R00660, EC 2.5.1.7). Catalysed by UDP-N-acetylglucosamine 1-carboxyvinyltransferase: BSQ49_02490, BSQ49_07015.
6. UDP-N-acetyl-3-(1-carboxyvinyl)-D-glucosamine => UDP-N-acetylmuramate. UDP-N-acetylmuramate + NAD+ <=> UDP-N-acetyl-3-(1-carboxyvinyl)-D-glucosamine + NADH + H+ (R03191, EC 1.3.1.98). Catalysed by UDP-N-acetylmuramate dehydrogenase: BSQ49_08620. Alternatively: UDP-N-acetylmuramate + NADP+ <=> UDP-N-acetyl-3-(1-carboxyvinyl)-D-glucosamine + NADPH + H+ (R03192, EC 1.3.1.98). Catalysed by UDP-N-acetylmuramate dehydrogenase: BSQ49_08620.

Reaction sequence 2:
1. D-Glucose 1-phosphate => dTDP-glucose. dTTP + D-Glucose 1-phosphate <=> Diphosphate + dTDP-glucose (R02328, EC 2.7.7.24). Catalysed by glucose-1-phosphate thymidylyltransferase: BSQ49_04010.
2. dTDP-glucose => dTDP-4-oxo-6-deoxy-D-glucose. dTDP-glucose <=> dTDP-4-oxo-6-deoxy-D-glucose + H2O (R06513, EC 4.2.1.46). Catalysed by dTDP-glucose 4,6-dehydratase: BSQ49_04020.
3. dTDP-4-oxo-6-deoxy-D-glucose <=> dTDP-4-dehydro-beta-L-rhamnose (R06514, EC 5.1.3.13). Catalysed by dTDP-4-dehydrorhamnose 3,5-epimerase: BSQ49_04015, BSQ49_09425.
4. dTDP-4-dehydro-beta-L-rhamnose => dTDP-L-rhamnose. dTDP-L-rhamnose + NADP+ <=> dTDP-4-dehydro-beta-L-rhamnose + NADPH + H+ (R02777, EC 1.1.1.133). Catalysed by dTDP-4-dehydrorhamnose reductase: BSQ49_04025.

Reaction sequence 3:
1. alpha-D-Glucose => alpha-D-Glucose 6-phosphate. ATP + alpha-D-Glucose <=> ADP + alpha-D-Glucose 6-phosphate (R01786, EC 2.7.1.2). Catalysed by glucokinase: BSQ49_07715.
2. alpha-D-Glucose 6-phosphate => D-Glucose 1-phosphate. D-Glucose 1-phosphate <=> alpha-D-Glucose 6-phosphate (R00959, EC 5.4.2.2). Catalysed by phosphoglucomutase: BSQ49_03095.
3. D-Glucose 1-phosphate => UDP-glucose. UTP + D-Glucose 1-phosphate <=> Diphosphate + UDP-glucose (R00289, EC 2.7.7.9). Catalysed by UTP--glucose-1-phosphate uridylyltransferase: BSQ49_08840.

Reaction sequence 4:
1. UDP-glucose <=> UDP-alpha-D-galactose (R00291, EC 5.1.3.2). Catalysed by UDP-glucose 4-epimerase: BSQ49_05350, BSQ49_09970.
2. UDP-alpha-D-galactose <=> UDP-alpha-D-galactofuranose (R00505, EC 5.4.99.9). Catalysed by UDP-galactopyranose mutase: BSQ49_00365.

Further reactions:
* D-Fructose 6-phosphate <=> D-Mannose 6-phosphate. D-Mannose 6-phosphate <=> D-Fructose 6-phosphate (R00772, EC 5.3.1.8). Catalysed by mannose-6-phosphate isomerase: BSQ49_07100.
* UDP-glucose => UDP-glucuronate. UDP-glucose + H2O + 2 NAD+ <=> UDP-glucuronate + 2 NADH + 2 H+ (R00286, EC 1.1.1.22). Catalysed by UDPglucose 6-dehydrogenase: BSQ49_04655.
* UDP-N-acetyl-alpha-D-glucosamine <=> UDP-N-acetyl-D-mannosamine (R00420, EC 5.1.3.14). Catalysed by UDP-N-acetylglucosamine 2-epimerase (non-hydrolysing): BSQ49_02200.
* alpha-D-Glucose 6-phosphate <=> D-Fructose 6-phosphate (R13199, EC 5.3.1.9). Catalysed by glucose-6-phosphate isomerase: pgi (BSQ49_08465).
* UDP-L-arabinose <=> UDP-L-arabinofuranose (R09009, EC 5.4.99.9). Catalysed by UDP-galactopyranose mutase: BSQ49_00365.
* D-Fructose => D-Fructose 6-phosphate. ATP + D-Fructose <=> ADP + D-Fructose 6-phosphate (R00760, EC 2.7.1.4). Catalysed by fructokinase: BSQ49_00760, BSQ49_12430.

This pathway is Biosynthesis of nucleotide sugars - Liquorilactobacillus hordei.
KEGG pathway lhw01250
Class: Pathway map

Modules complete in this genome:
* UDP-Glc biosynthesis, Glc => UDP-Glc (M00549)
* dTDP-L-Rha biosynthesis, Glc-1P => dTDP-L-Rha (M00793)
* UDP-GlcNAc biosynthesis, prokaryotes, Fru-6P => UDP-GlcNAc (M00909)
* UDP-MurNAc biosynthesis, Fru-6P => UDP-MurNAc (M00995)
* UDP-Galf biosynthesis, UDP-Glc => UDP-Galf (M01004)
